SRR9275069.asm1 (Gibbons-Lab/2021_microbiome_course_data): Glycolysis / Gluconeogenesis
Organism: an organism or community that the file does not name
23 reactions and 25 genes.
The model file names no subsystems; reactions are grouped by the subsystem or pathway that their identifiers have in BiGG, VMH, KEGG or MetaCyc, so a group may be only a fragment of its pathway.

1. Alcohol dehydrogenase (ethanol, NADP) (ALCD2y), EC 1.1.1.1, 1.1.1.184, 1.1.1.2, 1.1.1.21, 1.1.1.71
   Ethanol + NADP+ <=> Acetaldehyde + H+ + NADPH  (cytosol)
   Genes: k141_31_131 or k141_48_272 or k141_52_152

2. Enolase (ENO), EC 4.2.1.11
   D-Glycerate 2-phosphate <=> H2O + Phosphoenolpyruvate  (cytosol)
   Genes: k141_31_65

3. Pyruvate kinase (PYK), EC 2.7.1.40
   ADP + H+ + Phosphoenolpyruvate => ATP + Pyruvate  (cytosol)
   Genes: k141_31_31

4. L-lactate dehydrogenase (LDH_L), EC 1.1.1.27
   L-Lactate + NAD+ <=> H+ + NADH + Pyruvate  (cytosol)
   Genes: k141_25_80 or k141_52_136 or (k141_25_80 and k141_52_136)

5. Pyruvate dehydrogenase (PDH), EC 1.2.1.51, 1.2.4.1, 1.8.1.4, 2.3.1.12
   CoA + NAD+ + Pyruvate => Acetyl-CoA + CO2 + NADH  (cytosol)
   Genes: k141_31_117

6. Fructose-bisphosphate aldolase (FBA), EC 4.1.2.13
   D-Fructose 1,6-bisphosphate <=> Dihydroxyacetone phosphate + Glyceraldehyde 3-phosphate  (cytosol)
   Genes: k141_48_144

7. Triose-phosphate isomerase (TPI), EC 5.3.1.1
   Dihydroxyacetone phosphate <=> Glyceraldehyde 3-phosphate  (cytosol)
   Genes: k141_25_82 or k141_25_83

8. Glyceraldehyde-3-phosphate dehydrogenase (GAPD), EC 1.2.1.12, 1.2.1.59
   Glyceraldehyde 3-phosphate + NAD+ + Phosphate <=> 3-Phospho-D-glyceroyl phosphate + H+ + NADH  (cytosol)
   Genes: k141_52_79

9. Glyceraldehyde-3-phosphate dehydrogenase (NAD(P)+) (phosphorylating) (GAPDi_nadp), EC 1.2.1.13, 1.2.1.59
   3-Phospho-D-glyceroyl phosphate + H+ + NADPH => Glyceraldehyde 3-phosphate + NADP+ + Phosphate  (cytosol)
   Genes: k141_52_79

10. Phosphoglycerate kinase (PGK), EC 2.7.2.3
   3-Phospho-D-glycerate + ATP <=> 3-Phospho-D-glyceroyl phosphate + ADP  (cytosol)
   Genes: k141_25_83

11. Fructose-bisphosphatase (FBP), EC 3.1.3.11
   D-Fructose 1,6-bisphosphate + H2O => D-Fructose 6-phosphate + Phosphate  (cytosol)
   Genes: k141_15_22 or k141_22_65

12. Glucose 6 phosphate isomerase (G6PI3), EC 5.3.1.9
   Beta D glucose 6 phosphate <=> D-Fructose 6-phosphate  (cytosol)
   Genes: k141_21_31

13. Glucose-6-phosphate isomerase (PGI), EC 5.3.1.9
   D-Glucose 6-phosphate <=> D-Fructose 6-phosphate  (cytosol)
   Genes: k141_21_31

14. Glucose-6-phosphateisomerase,glycosome (PGI1c)
   Alpha-D-glucose 6 phosphate <=> D-Fructose 6-phosphate  (cytosol)
   Genes: k141_21_31

15. Glucose-1-phosphatase (G1PP), EC 3.1.3.10
   D-Glucose 1-phosphate + H2O => D-Glucose + Phosphate  (cytosol)
   Genes: k141_15_22 or k141_31_82

16. Hexokinase (D-glucose:ATP) (HEX1), EC 2.7.1.1, 2.7.1.2
   ATP + D-Glucose => ADP + D-Glucose 6-phosphate + H+  (cytosol)
   Genes: k141_13_11 or k141_48_262

17. Glucose-6-phosphate phosphatase (G6PP), EC 3.1.3.58, 3.1.3.9
   D-Glucose 6-phosphate + H2O => D-Glucose + Phosphate  (cytosol)
   Genes: k141_13_11 or k141_31_82

18. Glycine-cleavage complex (GCCc), EC 1.8.1.4
   Dihydrolipolprotein H2S2X + NAD+ => H+ + Lipoylprotein S2X + NADH  (cytosol)
   Genes: k141_31_117 or (k141_10_3 and k141_30_41)

19. Glucose-1-phosphate adenylyltransferase (GLGC), EC 2.7.7.27
   ATP + D-Glucose 1-phosphate + H+ => ADPglucose + Diphosphate  (cytosol)
   Genes: k141_50_69

20. Glucokinase/hexokinase (glc-A) (GLUKA_1)
   ATP + Alpha D-glucose => ADP + Alpha-D-glucose 6 phosphate + H+  (cytosol)
   Genes: k141_48_262

21. Phosphoglycerate mutase (PGM), EC 5.4.2.1, 5.4.2.11, 5.4.2.12
   D-Glycerate 2-phosphate <=> 3-Phospho-D-glycerate  (cytosol)
   Genes: k141_44_7 or k141_50_50

22. 1,4-alpha-glucan branching enzyme (glycogen -> bglycogen) (GLBRAN2), EC 2.4.1.18
   Glycogen C6H10O5 => Branching glycogen  (cytosol)
   Genes: k141_31_43

23. Glycogen debranching enzyme (bglycogen -> glycogen) (GLDBRAN2), EC 2.4.1.18
   Branching glycogen => Glycogen C6H10O5  (cytosol)
   Genes: k141_31_25